Kluyvera_ascorbata_ATCC_33433 (opencobra/cobratoolbox): Transport, extracellular (part 1 of 2)
Organism: Kluyvera ascorbata ATCC 33433
237 reactions and 278 genes.

reaction | equation | compartment | EC | gene rule | PMID
12PPDt: S-Propane-1,2-diol facilitated transport | (S)-propane-1,2-diol [extracellular space] ⇌ (S)-propane-1,2-diol [cytosol] | several | - | - | -
26DAPt2r: meso-2,6-Diaminoheptanedioate transport via proton symport, reversible | meso-2,6-Diaminoheptanedioate [extracellular space] + H+ [extracellular space] ⇌ meso-2,6-Diaminoheptanedioate [cytosol] + H+ [cytosol] | several | - | - | -
2HYOXPLACt2r: 2-Hydroxyphenylacetate transport in via proton symport reversible | 2-Hydroxyphenylacetate [extracellular space] + H+ [extracellular space] ⇌ 2-Hydroxyphenylacetate [cytosol] + H+ [cytosol] | several | - | - | -
33HPHACt2r: 3-Hydroxyphenylacetate transport in via proton symport reversible | 3-Hydroxyphenylacetate [extracellular space] + H+ [extracellular space] ⇌ 3-Hydroxyphenylacetate [cytosol] + H+ [cytosol] | several | - | - | -
34DHPHAt2r: (3,4-dihydroxyphenyl)acetate transport in via proton symport reversible | (3,4-dihydroxyphenyl)acetate [extracellular space] + H+ [extracellular space] ⇌ (3,4-dihydroxyphenyl)acetate [cytosol] + H+ [cytosol] | several | - | - | -
34DHPHEt2: L-Dopa transport in via proton symport | L-dopa [extracellular space] + H+ [extracellular space] → L-dopa [cytosol] + H+ [cytosol] | several | - | - | -
3HCINNMt2r: 3-hydroxycinnamic acid transport in via proton symport reversible | 3-hydroxycinnamic acid [extracellular space] + H+ [extracellular space] ⇌ 3-hydroxycinnamic acid [cytosol] + H+ [cytosol] | several | - | - | -
3MOPt2r: 3-Methyl-2-oxopentanoate transport via proton symport reversible | 3-methyl-2-oxopentanoate [extracellular space] + H+ [extracellular space] ⇌ 3-methyl-2-oxopentanoate [cytosol] + H+ [cytosol] | several | - | - | -
4ABZt2: 4-aminobenzoic acid transport via proton symport | 4-Aminobenzoate [extracellular space] + H+ [extracellular space] → 4-Aminobenzoate [cytosol] + H+ [cytosol] | several | - | - | -
4HBZt2: 4-Hydroxybenzoate transport via proton symport | 4-hydroxybenzoate [extracellular space] + H+ [extracellular space] ⇌ 4-hydroxybenzoate [cytosol] + H+ [cytosol] | several | - | - | -
4HOXPACDt2r: (4-hydroxyphenyl)acetaldehyde transport in via proton symport reversible | (4-hydroxyphenyl)acetaldehyde [extracellular space] + H+ [extracellular space] ⇌ (4-hydroxyphenyl)acetaldehyde [cytosol] + H+ [cytosol] | several | - | - | -
5HTRPt2: L-Dopa transport in via proton symport | 5-hydroxy-L-tryptophan [extracellular space] + H+ [extracellular space] → 5-hydroxy-L-tryptophan [cytosol] + H+ [cytosol] | several | - | - | -
ACALDt: Acetaldehyde Reversible Transport | acetaldehyde [extracellular space] ⇌ acetaldehyde [cytosol] | several | - | - | -
ACGApts: N-Acetyl-D-glucosamine transport via PEP:Pyr PTS | N-acetyl-D-glucosamine [extracellular space] + Phosphoenolpyruvate [cytosol] → N-acetyl-D-glucosamine 6-phosphate(2-) [cytosol] + pyruvate [cytosol] | several | - | unknown gene and g.241367.CDS.1716 and (g.241367.CDS.3423 or g.241367.CDS.4411 or g.241367.CDS.4408) and g.241367.CDS.1716 | -
ACt2r: Acetate Reversible Transport via Proton Symport | acetate [extracellular space] + H+ [extracellular space] ⇌ acetate [cytosol] + H+ [cytosol] | several | - | - | -
ADNCNT3tc: Adenosine Transport Cnt3 | Adenosine [extracellular space] + H+ [extracellular space] ⇌ Adenosine [cytosol] + H+ [cytosol] | several | - | (g.241367.CDS.2812 or g.241367.CDS.4466) or (g.241367.CDS.346 or g.241367.CDS.695) | -
ADOCBLabc: Adenosylcobalamin transport via ABC system | Adenosylcobalamin [extracellular space] + ATP [cytosol] + H2O [cytosol] → Adenosylcobalamin [cytosol] + ADP [cytosol] + H+ [cytosol] + phosphate [cytosol] | several | - | g.241367.CDS.3674 and g.241367.CDS.512 and g.241367.CDS.3502 | -
AKGt2r: 2-oxoglutarate reversible transport via symport | 2-Oxoglutarate [extracellular space] + H+ [extracellular space] ⇌ 2-Oxoglutarate [cytosol] + H+ [cytosol] | several | - | g.241367.CDS.2600 or (g.241367.CDS.1960 or g.241367.CDS.3067) | -
ALAASPabc: L-alanyl-L-aspartate transport via ABC system | L-alanyl-L-aspartate [extracellular space] + ATP [cytosol] + H2O [cytosol] → ADP [cytosol] + L-alanyl-L-aspartate [cytosol] + H+ [cytosol] + phosphate [cytosol] | several | - | (g.241367.CDS.3581 or g.241367.CDS.279) or (g.241367.CDS.869 or g.241367.CDS.3025 or g.241367.CDS.1839) or g.241367.CDS.3926 or (g.241367.CDS.2310 or g.241367.CDS.2053 or g.241367.CDS.2438 or g.241367.CDS.1966 or g.241367.CDS.4501) or (g.241367.CDS.950 or g.241367.CDS.3715 or g.241367.CDS.2825 or g.241367.CDS.4047) | -
ALAGLNabc: L-alanyl-L-glutamine transport via ABC system | L-alanyl-L-glutamine [extracellular space] + ATP [cytosol] + H2O [cytosol] → ADP [cytosol] + L-alanyl-L-glutamine [cytosol] + H+ [cytosol] + phosphate [cytosol] | several | - | (g.241367.CDS.279 or g.241367.CDS.3581) or (g.241367.CDS.3025 or g.241367.CDS.869 or g.241367.CDS.1839) or g.241367.CDS.3926 or (g.241367.CDS.2053 or g.241367.CDS.2310 or g.241367.CDS.1966 or g.241367.CDS.4501 or g.241367.CDS.2438) or (g.241367.CDS.4047 or g.241367.CDS.2825 or g.241367.CDS.3715 or g.241367.CDS.950) | -
ALAGLUabc: L-alanyl-L-glutamate transport via ABC system | L-alanyl-L-glutamate [extracellular space] + ATP [cytosol] + H2O [cytosol] → ADP [cytosol] + L-alanyl-L-glutamate [cytosol] + H+ [cytosol] + phosphate [cytosol] | several | - | (g.241367.CDS.3581 or g.241367.CDS.279) or (g.241367.CDS.1839 or g.241367.CDS.869 or g.241367.CDS.3025) or g.241367.CDS.3926 or (g.241367.CDS.2310 or g.241367.CDS.2053 or g.241367.CDS.2438 or g.241367.CDS.4501 or g.241367.CDS.1966) or (g.241367.CDS.3715 or g.241367.CDS.950 or g.241367.CDS.4047 or g.241367.CDS.2825) | -
ALAGLYabc: L-alanylglycine transport via ABC system | L-alanylglycine [extracellular space] + ATP [cytosol] + H2O [cytosol] → ADP [cytosol] + L-alanylglycine [cytosol] + H+ [cytosol] + phosphate [cytosol] | several | - | (g.241367.CDS.279 or g.241367.CDS.3581) or (g.241367.CDS.1839 or g.241367.CDS.869 or g.241367.CDS.3025) or g.241367.CDS.3926 or (g.241367.CDS.1966 or g.241367.CDS.4501 or g.241367.CDS.2438 or g.241367.CDS.2053 or g.241367.CDS.2310) or (g.241367.CDS.4047 or g.241367.CDS.2825 or g.241367.CDS.3715 or g.241367.CDS.950) | -
ALAHISabc: L-alanyl-L-histidine transport via ABC system | L-alanyl-L-histidine [extracellular space] + ATP [cytosol] + H2O [cytosol] → ADP [cytosol] + L-alanyl-L-histidine [cytosol] + H+ [cytosol] + phosphate [cytosol] | several | - | (g.241367.CDS.3581 or g.241367.CDS.279) or (g.241367.CDS.3025 or g.241367.CDS.869 or g.241367.CDS.1839) or g.241367.CDS.3926 or (g.241367.CDS.4501 or g.241367.CDS.1966 or g.241367.CDS.2438 or g.241367.CDS.2053 or g.241367.CDS.2310) or (g.241367.CDS.4047 or g.241367.CDS.2825 or g.241367.CDS.3715 or g.241367.CDS.950) | -
ALALEUabc: L-alanyl-L-leucine transport via ABC system | L-alanyl-L-leucine [extracellular space] + ATP [cytosol] + H2O [cytosol] → ADP [cytosol] + L-alanyl-L-leucine [cytosol] + H+ [cytosol] + phosphate [cytosol] | several | - | (g.241367.CDS.3581 or g.241367.CDS.279) or (g.241367.CDS.1839 or g.241367.CDS.3025 or g.241367.CDS.869) or g.241367.CDS.3926 or (g.241367.CDS.2438 or g.241367.CDS.4501 or g.241367.CDS.1966 or g.241367.CDS.2310 or g.241367.CDS.2053) or (g.241367.CDS.4047 or g.241367.CDS.2825 or g.241367.CDS.3715 or g.241367.CDS.950) | -
ALATHRabc: L-alanyl-L-threonine transport via ABC system | L-alanyl-L-threonine [extracellular space] + ATP [cytosol] + H2O [cytosol] → ADP [cytosol] + L-alanyl-L-threonine [cytosol] + H+ [cytosol] + phosphate [cytosol] | several | - | (g.241367.CDS.3581 or g.241367.CDS.279) or (g.241367.CDS.1839 or g.241367.CDS.3025 or g.241367.CDS.869) or g.241367.CDS.3926 or (g.241367.CDS.1966 or g.241367.CDS.4501 or g.241367.CDS.2438 or g.241367.CDS.2053 or g.241367.CDS.2310) or (g.241367.CDS.4047 or g.241367.CDS.2825 or g.241367.CDS.3715 or g.241367.CDS.950) | -
ALAt2r: L-Alanine Reversible Transport via Proton Symport | L-alanine [extracellular space] + H+ [extracellular space] ⇌ L-alanine [cytosol] + H+ [cytosol] | several | - | g.241367.CDS.3893 | -
AMPt2: AMP transport in via proton symport, irreversible | AMP [extracellular space] + H+ [extracellular space] → AMP [cytosol] + H+ [cytosol] | several | - | - | -
ARBTpts: arbutin transport via PEP:Pyr PTS | Arbutin [extracellular space] + Phosphoenolpyruvate [cytosol] → Arbutin 6-phosphate [cytosol] + pyruvate [cytosol] | several | - | (g.241367.CDS.3423 or g.241367.CDS.4408 or g.241367.CDS.4411) and (g.241367.CDS.3089 or g.241367.CDS.1632) and (g.241367.CDS.1632 or g.241367.CDS.3089) and unknown gene and (g.241367.CDS.3089 or g.241367.CDS.1632) | -
ARBabc: L-arabinose transport via ABC system | L-arabinose [extracellular space] + ATP [cytosol] + H2O [cytosol] → ADP [cytosol] + L-arabinose [cytosol] + H+ [cytosol] + phosphate [cytosol] | several | 3.6.3.17 | g.241367.CDS.4258 or g.241367.CDS.4306 or g.241367.CDS.4091 | -
ARBt2r: L-arabinose transport via proton symport | L-arabinose [extracellular space] + H+ [extracellular space] ⇌ L-arabinose [cytosol] + H+ [cytosol] | several | - | g.241367.CDS.4161 or g.241367.CDS.197 | -
ARGabc: L-arginine transport via ABC system | L-argininium(1+) [extracellular space] + ATP [cytosol] + H2O [cytosol] → ADP [cytosol] + L-argininium(1+) [cytosol] + H+ [cytosol] + phosphate [cytosol] | several | 3.6.3.21 | g.241367.CDS.2356 or g.241367.CDS.2910 or g.241367.CDS.2487 or g.241367.CDS.2736 | -
r1667: Y+Lat2 Utilized Transport | L-argininium(1+) [extracellular space] + Ornithine [cytosol] ⇌ L-argininium(1+) [cytosol] + Ornithine [extracellular space] | several | - | g.241367.CDS.3073 | -
ORNabc: ornithine transport via ABC system | ATP [cytosol] + H2O [cytosol] + Ornithine [extracellular space] → ADP [cytosol] + H+ [cytosol] + Ornithine [cytosol] + phosphate [cytosol] | several | 3.6.3.21 | g.241367.CDS.1770 | -
PTRCORNt7: putrescine/ornithine antiporter | Ornithine [cytosol] + Putrescine [extracellular space] ⇌ Ornithine [extracellular space] + Putrescine [cytosol] | several | - | g.241367.CDS.1869 | -
ARGt2: L arginine transport in via proton symport | L-argininium(1+) [extracellular space] + H+ [extracellular space] → L-argininium(1+) [cytosol] + H+ [cytosol] | several | - | - | -
ASNt2r: L-asparagine reversible transport via proton symport | L-asparagine [extracellular space] + H+ [extracellular space] ⇌ L-asparagine [cytosol] + H+ [cytosol] | several | - | - | -
ASO3t: arsenite transport via diffusion | arsenite [extracellular space] ⇌ arsenite [cytosol] | several | - | g.241367.CDS.3325 or g.241367.CDS.4246 | -
ASO4t: Arsenate transport via permease | arsenate [extracellular space] ⇌ arsenate [cytosol] | several | - | g.241367.CDS.4246 or g.241367.CDS.3325 | -
ASPabc: L-aspartate transport via ABC system | L-aspartate(1-) [extracellular space] + ATP [cytosol] + H2O [cytosol] → ADP [cytosol] + L-aspartate(1-) [cytosol] + H+ [cytosol] + phosphate [cytosol] | several | 3.6.3.21 | (g.241367.CDS.2061 or g.241367.CDS.3157) and g.241367.CDS.2157 and g.241367.CDS.2457 and g.241367.CDS.2411 | -
ASPt2: L-aspartate transport in via proton symport | L-aspartate(1-) [extracellular space] + H+ [extracellular space] → L-aspartate(1-) [cytosol] + H+ [cytosol] | several | - | g.241367.CDS.3485 and unknown gene | -
ASPt2_3: L-asparate transport via proton symport (3 H) | L-aspartate(1-) [extracellular space] + 3 H+ [extracellular space] → L-aspartate(1-) [cytosol] + 3 H+ [cytosol] | several | - | g.241367.CDS.2141 and unknown gene | -
BUTSO3abc: butanesulfonate transport via ABC system | ATP [cytosol] + butanesulfonate [extracellular space] + H2O [cytosol] → ADP [cytosol] + butanesulfonate [cytosol] + H+ [cytosol] + phosphate [cytosol] | several | - | g.241367.CDS.3860 and g.241367.CDS.3404 and g.241367.CDS.2563 | -
CAt4i: Calcium transport via proton antiport, irreversible | calcium(2+) [extracellular space] + H+ [cytosol] → calcium(2+) [cytosol] + H+ [extracellular space] | several | - | g.241367.CDS.199 | -
CBL1abc: Cob(1)alamin transport via ABC system | ATP [cytosol] + Cob(I)alamin [extracellular space] + H2O [cytosol] → ADP [cytosol] + Cob(I)alamin [cytosol] + H+ [cytosol] + phosphate [cytosol] | several | 3.6.3.33 | g.241367.CDS.3502 and g.241367.CDS.4241 and g.241367.CDS.512 and g.241367.CDS.3674 | -
CBL2abc: Cob(II)alamin transport via ABC system | ATP [cytosol] + Cob(II)alamin [extracellular space] + H2O [cytosol] → ADP [cytosol] + Cob(II)alamin [cytosol] + H+ [cytosol] + phosphate [cytosol] | several | - | g.241367.CDS.3674 and g.241367.CDS.3502 and g.241367.CDS.512 | -
CD2abc1: cadmium transport out via ABC system | ATP [cytosol] + Cadmium [cytosol] + H2O [cytosol] → ADP [cytosol] + Cadmium [extracellular space] + H+ [cytosol] + phosphate [cytosol] | several | 3.6.3.3, 3.6.3.46 | g.241367.CDS.2278 or g.241367.CDS.964 or g.241367.CDS.1358 or g.241367.CDS.3277 or g.241367.CDS.2048 | -
CELBpts: cellobiose transport via PEPPyr PTS | cellobiose [extracellular space] + Phosphoenolpyruvate [cytosol] → 6-Phospho-beta-D-glucosyl-(1,4)-D-glucose [cytosol] + pyruvate [cytosol] | several | - | ((g.241367.CDS.4384 or g.241367.CDS.3516 or g.241367.CDS.3700) and (g.241367.CDS.640 or g.241367.CDS.2079 or g.241367.CDS.3225 or g.241367.CDS.3406 or g.241367.CDS.1766 or g.241367.CDS.3643 or g.241367.CDS.4427 or g.241367.CDS.3921 or g.241367.CDS.2394)) or (g.241367.CDS.3316 or g.241367.CDS.3681 or g.241367.CDS.3519 or g.241367.CDS.2219 or g.241367.CDS.3126 or g.241367.CDS.4307) | -
CGLYabc: L-cysteinylglycine transport via ABC system | ATP [cytosol] + L-cysteinylglycine [extracellular space] + H2O [cytosol] → ADP [cytosol] + L-cysteinylglycine [cytosol] + H+ [cytosol] + phosphate [cytosol] | several | - | (g.241367.CDS.279 or g.241367.CDS.3581) or (g.241367.CDS.3025 or g.241367.CDS.869 or g.241367.CDS.1839) or g.241367.CDS.3926 or (g.241367.CDS.2438 or g.241367.CDS.1966 or g.241367.CDS.4501 or g.241367.CDS.2310 or g.241367.CDS.2053) or (g.241367.CDS.2825 or g.241367.CDS.4047 or g.241367.CDS.950 or g.241367.CDS.3715) | -
CHLt2r: choline transport via proton symport, reversible | Choline [extracellular space] + H+ [extracellular space] ⇌ Choline [cytosol] + H+ [cytosol] | several | - | - | -
CO2t: CO2 Transporter via Diffusion | CO2 [extracellular space] ⇌ CO2 [cytosol] | several | - | unknown gene | -
CYSt2r: L-cysteine reversible transport via proton symport | L-cysteine [extracellular space] + H+ [extracellular space] ⇌ L-cysteine [cytosol] + H+ [cytosol] | several | - | - | -
CYTDt2r: Cytidine Transport in via Proton Symport, Reversible | Cytidine [extracellular space] + H+ [extracellular space] ⇌ Cytidine [cytosol] + H+ [cytosol] | several | - | (g.241367.CDS.2812 or g.241367.CDS.4466) or (g.241367.CDS.695 or g.241367.CDS.346) | -
DADNt2r: deoxyadenosine transport in via proton symport reversible | 2-deoxyadenosine [extracellular space] + H+ [extracellular space] ⇌ 2-deoxyadenosine [cytosol] + H+ [cytosol] | several | - | (g.241367.CDS.346 or g.241367.CDS.695) and (g.241367.CDS.4466 or g.241367.CDS.2812) | -
DALAt2r: D-Alanine Transport via Proton Symport | D-alanine [extracellular space] + H+ [extracellular space] ⇌ D-alanine [cytosol] + H+ [cytosol] | several | - | g.241367.CDS.1805 or (unknown gene and g.241367.CDS.1805) | -
DCYTt2r: deoxycytidine transport in via proton symport reversible | Deoxycytidine [extracellular space] + H+ [extracellular space] ⇌ Deoxycytidine [cytosol] + H+ [cytosol] | several | - | (g.241367.CDS.2812 or g.241367.CDS.4466) or (g.241367.CDS.346 or g.241367.CDS.695) | -
DDGLCNt2r: 2-dehydro-3-deoxy-D-gluconate transport via proton symport, reversible | 2-Dehydro-3-deoxy-D-gluconate [extracellular space] + H+ [extracellular space] ⇌ 2-Dehydro-3-deoxy-D-gluconate [cytosol] + H+ [cytosol] | several | - | g.241367.CDS.125 | -
DGSNt2: deoxyguanosine transport in via proton symport | Deoxyguanosine [extracellular space] + H+ [extracellular space] → Deoxyguanosine [cytosol] + H+ [cytosol] | several | - | (g.241367.CDS.2812 or g.241367.CDS.4466) or (g.241367.CDS.695 or g.241367.CDS.346) | -
DHCINNMt2r: 2,3-dihydroxicinnamic acid transport in via proton symport reversible | 2,3-dihydroxicinnamic acid [extracellular space] + H+ [extracellular space] ⇌ 2,3-dihydroxicinnamic acid [cytosol] + H+ [cytosol] | several | - | - | -
DHPPPNt2r: 3-(2,3-Dihydroxyphenyl)propanoate transport in via proton symport reversible | 3-(2,3-Dihydroxyphenyl)propanoate [extracellular space] + H+ [extracellular space] ⇌ 3-(2,3-Dihydroxyphenyl)propanoate [cytosol] + H+ [cytosol] | several | - | - | -
DINSt2: deoxyinosine transport in via proton symport | Deoxyinosine [extracellular space] + H+ [extracellular space] → Deoxyinosine [cytosol] + H+ [cytosol] | several | - | (g.241367.CDS.2812 or g.241367.CDS.4466) or (g.241367.CDS.346 or g.241367.CDS.695) | -
DOPAt2: Dopamine transport out via proton symport | dopaminium(1+) [cytosol] + H+ [cytosol] → dopaminium(1+) [extracellular space] + H+ [extracellular space] | several | - | - | -
DRIBabc: Deoxyribose transport via ABC system | ATP [cytosol] + 2-deoxy-D-ribose [extracellular space] + H2O [cytosol] → ADP [cytosol] + 2-deoxy-D-ribose [cytosol] + H+ [cytosol] + phosphate [cytosol] | several | - | (g.241367.CDS.1881 or g.241367.CDS.3434) and (g.241367.CDS.3097 or g.241367.CDS.1537) and (g.241367.CDS.1644 or g.241367.CDS.3220) and g.241367.CDS.1192 | -
DSERt2r: d_Serine transport via proton symport | H+ [extracellular space] + D-serine [extracellular space] ⇌ H+ [cytosol] + D-serine [cytosol] | several | - | g.241367.CDS.1805 | -
DURIt2: deoxyuridine transport in via proton symport | Deoxyuridine [extracellular space] + H+ [extracellular space] → Deoxyuridine [cytosol] + H+ [cytosol] | several | - | (g.241367.CDS.4466 or g.241367.CDS.2812) or (g.241367.CDS.346 or g.241367.CDS.695) | -
D_LACt2: D-Lactate Transport via Proton Symport | H+ [extracellular space] + (R)-lactate [extracellular space] ⇌ H+ [cytosol] + (R)-lactate [cytosol] | several | - | - | -
MALLACDt: Na+ lactate / malate H+ antiporter | H+ [cytosol] + (R)-lactate [extracellular space] + (S)-malate(2-) [cytosol] + Sodium [extracellular space] ⇌ H+ [extracellular space] + (R)-lactate [cytosol] + (S)-malate(2-) [extracellular space] + Sodium [cytosol] | several | - | g.241367.CDS.48 | -
L_LACNa1t: malate-H+/na1[c]-lactate antiporter | 2 H+ [extracellular space] + (S)-lactate [cytosol] + (S)-malate(2-) [extracellular space] + Sodium [cytosol] ⇌ 2 H+ [cytosol] + (S)-lactate [extracellular space] + (S)-malate(2-) [cytosol] + Sodium [extracellular space] | several | - | g.241367.CDS.48 | -
MALNAt: na1[c]/malate symporter | (S)-malate(2-) [extracellular space] + Sodium [extracellular space] ⇌ (S)-malate(2-) [cytosol] + Sodium [cytosol] | several | - | g.241367.CDS.48 or g.241367.CDS.2600 | -
MALt2: L malate transport in via proton symport | H+ [extracellular space] + (S)-malate(2-) [extracellular space] → H+ [cytosol] + (S)-malate(2-) [cytosol] | several | - | g.241367.CDS.2600 | -
ETHSO3abc: ethanesulfonate transport via ABC system | ATP [cytosol] + ethanesulfonate [extracellular space] + H2O [cytosol] → ADP [cytosol] + ethanesulfonate [cytosol] + H+ [cytosol] + phosphate [cytosol] | several | - | g.241367.CDS.3860 and g.241367.CDS.3404 and g.241367.CDS.2563 | -
ETOHt: Ethanol Reversible Transport | ethanol [extracellular space] ⇌ ethanol [cytosol] | several | - | - | -
F1PPt: Fucose 1-phosphate transport via phosphate antiport | L-Fucose 1-phosphate [extracellular space] + 2 phosphate [cytosol] ⇌ L-Fucose 1-phosphate [cytosol] + 2 phosphate [extracellular space] | several | - | g.241367.CDS.2021 | -
FE2abc: iron (II) transport via ABC system | ATP [cytosol] + Fe2+ [extracellular space] + H2O [cytosol] → ADP [cytosol] + Fe2+ [cytosol] + H+ [cytosol] + phosphate [cytosol] | several | - | g.241367.CDS.641 | -
FE2DH: Fe2 NAD oxidoreductase | 2 Fe2+ + H+ + NAD+ ⇌ 2 Fe3+ + NADH | cytosol | - | g.241367.CDS.539 | -
FE3abc: iron (III) transport via ABC system | ATP [cytosol] + Fe3+ [extracellular space] + H2O [cytosol] → ADP [cytosol] + Fe3+ [cytosol] + H+ [cytosol] + phosphate [cytosol] | several | 3.6.3.30 | unknown gene | -
FE3t4: iron III transport | Fe3+ [extracellular space] → Fe3+ [cytosol] | several | - | g.241367.CDS.3387 and g.241367.CDS.3041 | -
FECRMabc: Ferrichrome transport via ABC module | ATP [cytosol] + Ferrichrome [extracellular space] + H2O [cytosol] → ADP [cytosol] + Ferrichrome [cytosol] + H+ [cytosol] + phosphate [cytosol] | several | - | (g.241367.CDS.4283 or g.241367.CDS.642) and unknown gene and g.241367.CDS.116 and (g.241367.CDS.4134 or g.241367.CDS.314) | -
FEDCabc: iron (III) dicitrate transport via ABC system | ATP [cytosol] + 2 Citrate [extracellular space] + Fe3+ [extracellular space] + H2O [cytosol] → ADP [cytosol] + 2 Citrate [cytosol] + Fe3+ [cytosol] + H+ [cytosol] + phosphate [cytosol] | several | - | g.241367.CDS.4334 or (g.241367.CDS.4068 or g.241367.CDS.4159) or g.241367.CDS.4346 | -
r1088: Active Transport | Citrate [extracellular space] + H+ [extracellular space] ⇌ Citrate [cytosol] + H+ [cytosol] | several | - | - | -
FORt2r: formate transport in via proton symport | Formate [extracellular space] + H+ [extracellular space] ⇌ Formate [cytosol] + H+ [cytosol] | several | - | - | -
FRUpts: D-fructose transport via PEP:Pyr PTS | D-Fructose [extracellular space] + Phosphoenolpyruvate [cytosol] → D-Fructose 1-phosphate [cytosol] + pyruvate [cytosol] | several | - | (g.241367.CDS.1998 or g.241367.CDS.578) and unknown gene and (g.241367.CDS.3423 or g.241367.CDS.4411 or g.241367.CDS.4408) and (g.241367.CDS.4322 or g.241367.CDS.1998 or g.241367.CDS.578) and (g.241367.CDS.855 or g.241367.CDS.578 or g.241367.CDS.1849) | -
FUMt2r: fumarate reversible transport via symport | Fumarate [extracellular space] + H+ [extracellular space] ⇌ Fumarate [cytosol] + H+ [cytosol] | several | - | g.241367.CDS.1535 or g.241367.CDS.2284 | -
G6Pt6_2: Glucose-6-phosphate transport via phosphate antiport | D-Glucose 6-phosphate [extracellular space] + 2 phosphate [cytosol] ⇌ D-Glucose 6-phosphate [cytosol] + 2 phosphate [extracellular space] | several | - | g.241367.CDS.2021 | -
GALACt: galactarate transport in via proton symport | D-Galactarate [extracellular space] + H+ [extracellular space] ⇌ D-Galactarate [cytosol] + H+ [cytosol] | several | - | g.241367.CDS.1540 or g.241367.CDS.702 | -
GALCTNt2r: D-galactonate transport via proton symport, reversible | D-Galactonate [extracellular space] + H+ [extracellular space] ⇌ D-Galactonate [cytosol] + H+ [cytosol] | several | - | g.241367.CDS.166 or g.241367.CDS.4230 | -
GALTpts: Galactitol transport via PEP:Pyr PTS | galactitol [extracellular space] + Phosphoenolpyruvate [cytosol] → Galactitol 1-phosphate [cytosol] + pyruvate [cytosol] | several | - | g.241367.CDS.3388 and unknown gene and g.241367.CDS.3417 and (g.241367.CDS.4411 or g.241367.CDS.4408 or g.241367.CDS.3423) and g.241367.CDS.3744 | -
GALURt2r: galacturonate transport in via proton symport | D-Galacturonate [cytosol] + H+ [cytosol] ⇌ D-Galacturonate [extracellular space] + H+ [extracellular space] | several | - | g.241367.CDS.3035 or g.241367.CDS.2901 or g.241367.CDS.208 or g.241367.CDS.3397 | -
GALabc: D-galactose transport via ABC system | ATP [cytosol] + D-Galactose [extracellular space] + H2O [cytosol] → ADP [cytosol] + D-Galactose [cytosol] + H+ [cytosol] + phosphate [cytosol] | several | 3.6.3.17 | g.241367.CDS.1787 and g.241367.CDS.1508 and g.241367.CDS.1659 | -
GALt2_2: D-Galactose Transport via Proton Symport | D-Galactose [extracellular space] + 2 H+ [extracellular space] ⇌ D-Galactose [cytosol] + 2 H+ [cytosol] | several | - | g.241367.CDS.197 or g.241367.CDS.4161 | -
GAMpts: D-glucosamine transport via PEP:Pyr PTS | D-Glucosamine [extracellular space] + Phosphoenolpyruvate [cytosol] → D-Glucosamine 6-phosphate [cytosol] + pyruvate [cytosol] | several | - | unknown gene and (g.241367.CDS.3423 or g.241367.CDS.4411 or g.241367.CDS.4408) | -
GCALDt: Glycoaldehydye reversible transport | glycolaldehyde [extracellular space] ⇌ glycolaldehyde [cytosol] | several | - | - | -
GLCNt2r: D-gluconate transport via proton symport, reversible | D-gluconate [extracellular space] + H+ [extracellular space] ⇌ D-gluconate [cytosol] + H+ [cytosol] | several | - | g.241367.CDS.157 | -
GLCRt2: glucarate transport in via proton symport | D-glucarate(2-) [extracellular space] + H+ [extracellular space] ⇌ D-glucarate(2-) [cytosol] + H+ [cytosol] | several | - | g.241367.CDS.1540 or g.241367.CDS.702 | -
GLCURt2r: glucuronate transport in via proton symport | D-glucuronate [extracellular space] + H+ [extracellular space] ⇌ D-glucuronate [cytosol] + H+ [cytosol] | several | - | g.241367.CDS.3035 or g.241367.CDS.3397 or g.241367.CDS.2901 or g.241367.CDS.208 | -
GLCabc: D-glucose transport via ABC system | ATP [cytosol] + D-glucose [extracellular space] + H2O [cytosol] → ADP [cytosol] + D-glucose [cytosol] + H+ [cytosol] + phosphate [cytosol] | several | 3.6.3.17 | - | -
GLCpts: D-glucose transport via PEP:Pyr PTS | D-glucose [extracellular space] + Phosphoenolpyruvate [cytosol] → D-Glucose 6-phosphate [cytosol] + pyruvate [cytosol] | several | - | ((g.241367.CDS.649 or g.241367.CDS.4244) and (g.241367.CDS.649 or g.241367.CDS.2076 or g.241367.CDS.44) and (g.241367.CDS.649 or g.241367.CDS.44 or g.241367.CDS.2076)) or ((g.241367.CDS.44 or g.241367.CDS.2076 or g.241367.CDS.649) and (g.241367.CDS.3423 or g.241367.CDS.4408 or g.241367.CDS.4411) and unknown gene and (g.241367.CDS.4244 or g.241367.CDS.649) and (g.241367.CDS.2076 or g.241367.CDS.44 or g.241367.CDS.649)) or ((g.241367.CDS.4409 or g.241367.CDS.272 or g.241367.CDS.3756) and (g.241367.CDS.4409 or g.241367.CDS.272 or g.241367.CDS.3756)) | -
GLNabc: L-glutamine transport via ABC system | ATP [cytosol] + L-glutamine [extracellular space] + H2O [cytosol] → ADP [cytosol] + L-glutamine [cytosol] + H+ [cytosol] + phosphate [cytosol] | several | 3.6.3.21 | g.241367.CDS.793 and unknown genes | -
GLNt2r: L-glutamine reversible transport via proton symport | L-glutamine [extracellular space] + H+ [extracellular space] ⇌ L-glutamine [cytosol] + H+ [cytosol] | several | - | - | -
GLUabc: L-glutamate transport via ABC system | ATP [cytosol] + L-glutamate(1-) [extracellular space] + H2O [cytosol] → ADP [cytosol] + L-glutamate(1-) [cytosol] + H+ [cytosol] + phosphate [cytosol] | several | 3.6.3.21 | (g.241367.CDS.3157 or g.241367.CDS.2061) and g.241367.CDS.2157 and g.241367.CDS.2411 and g.241367.CDS.2457 | -
GLUt2r: L-glutamate transport via proton symport, reversible | L-glutamate(1-) [extracellular space] + H+ [extracellular space] ⇌ L-glutamate(1-) [cytosol] + H+ [cytosol] | several | - | g.241367.CDS.3485 | -
GLYASNabc: Glycyl-L-asparagine transport via ABC system | ATP [cytosol] + Glycyl-L-asparagine [extracellular space] + H2O [cytosol] → ADP [cytosol] + Glycyl-L-asparagine [cytosol] + H+ [cytosol] + phosphate [cytosol] | several | - | (g.241367.CDS.279 or g.241367.CDS.3581) or (g.241367.CDS.869 or g.241367.CDS.3025 or g.241367.CDS.1839) or g.241367.CDS.3926 or (g.241367.CDS.2438 or g.241367.CDS.4501 or g.241367.CDS.1966 or g.241367.CDS.2310 or g.241367.CDS.2053) or (g.241367.CDS.2825 or g.241367.CDS.4047 or g.241367.CDS.950 or g.241367.CDS.3715) | -
GLYASPabc: Glycyl-L-aspartate transport via ABC system | ATP [cytosol] + Glycyl-L-aspartate [extracellular space] + H2O [cytosol] → ADP [cytosol] + Glycyl-L-aspartate [cytosol] + H+ [cytosol] + phosphate [cytosol] | several | - | (g.241367.CDS.3581 or g.241367.CDS.279) or (g.241367.CDS.3025 or g.241367.CDS.869 or g.241367.CDS.1839) or g.241367.CDS.3926 or (g.241367.CDS.2053 or g.241367.CDS.2310 or g.241367.CDS.4501 or g.241367.CDS.1966 or g.241367.CDS.2438) or (g.241367.CDS.2825 or g.241367.CDS.4047 or g.241367.CDS.950 or g.241367.CDS.3715) | -
GLYBabc: Glycine betaine transport via ABC system | ATP [cytosol] + glycine betaine [extracellular space] + H2O [cytosol] → ADP [cytosol] + glycine betaine [cytosol] + H+ [cytosol] + phosphate [cytosol] | several | - | g.241367.CDS.2772 or (g.241367.CDS.1077 or g.241367.CDS.2408) | -
GLYC3Pabc: sn-Glycerol 3-phosphate transport via ABC system | ATP [cytosol] + Glycerol 3-phosphate [extracellular space] + H2O [cytosol] → ADP [cytosol] + Glycerol 3-phosphate [cytosol] + H+ [cytosol] + phosphate [cytosol] | several | 3.6.3.20 | g.241367.CDS.354 or g.241367.CDS.430 or g.241367.CDS.244 or g.241367.CDS.627 | -
GLYCYSabc: Gly-Cys ABC transporter | ATP [cytosol] + Gly-Cys [extracellular space] + H2O [cytosol] → ADP [cytosol] + Gly-Cys [cytosol] + H+ [cytosol] + phosphate [cytosol] | several | - | (g.241367.CDS.3581 or g.241367.CDS.279) or (g.241367.CDS.869 or g.241367.CDS.3025 or g.241367.CDS.1839) or g.241367.CDS.3926 or (g.241367.CDS.2053 or g.241367.CDS.2310 or g.241367.CDS.4501 or g.241367.CDS.1966 or g.241367.CDS.2438) or (g.241367.CDS.2825 or g.241367.CDS.4047 or g.241367.CDS.950 or g.241367.CDS.3715) | -
GLYCt: Glycerol Transport via Channel | Glycerol [cytosol] ⇌ Glycerol [extracellular space] | several | - | g.241367.CDS.3589 | -
GLYGLNabc: Glycyl-L-glutamine transport via ABC system | ATP [cytosol] + Glycyl-L-glutamine [extracellular space] + H2O [cytosol] → ADP [cytosol] + Glycyl-L-glutamine [cytosol] + H+ [cytosol] + phosphate [cytosol] | several | - | (g.241367.CDS.3581 or g.241367.CDS.279) or (g.241367.CDS.1839 or g.241367.CDS.3025 or g.241367.CDS.869) or g.241367.CDS.3926 or (g.241367.CDS.2438 or g.241367.CDS.1966 or g.241367.CDS.4501 or g.241367.CDS.2310 or g.241367.CDS.2053) or (g.241367.CDS.950 or g.241367.CDS.3715 or g.241367.CDS.2825 or g.241367.CDS.4047) | -
GLYGLUabc: Glycyl-L-glutamate transport via ABC system | ATP [cytosol] + Glycyl-L-glutamate [extracellular space] + H2O [cytosol] → ADP [cytosol] + Glycyl-L-glutamate [cytosol] + H+ [cytosol] + phosphate [cytosol] | several | - | (g.241367.CDS.279 or g.241367.CDS.3581) or (g.241367.CDS.1839 or g.241367.CDS.3025 or g.241367.CDS.869) or g.241367.CDS.3926 or (g.241367.CDS.2310 or g.241367.CDS.2053 or g.241367.CDS.2438 or g.241367.CDS.4501 or g.241367.CDS.1966) or (g.241367.CDS.3715 or g.241367.CDS.950 or g.241367.CDS.4047 or g.241367.CDS.2825) | -
GLYLEUPEPT1tc: Transport of Glycylleucine by the Apical Pept1 Amino Acid Transporters | Glycylleucine [extracellular space] + H+ [extracellular space] → Glycylleucine [cytosol] + H+ [cytosol] | several | - | (g.241367.CDS.279 or g.241367.CDS.3581) or (g.241367.CDS.1839 or g.241367.CDS.869 or g.241367.CDS.3025) or g.241367.CDS.3926 or (g.241367.CDS.2438 or g.241367.CDS.1966 or g.241367.CDS.4501 or g.241367.CDS.2310 or g.241367.CDS.2053) or (g.241367.CDS.3715 or g.241367.CDS.950 or g.241367.CDS.4047 or g.241367.CDS.2825) | -
GLYMETabc: Glycyl-L-methionine transport via ABC system | ATP [cytosol] + Glycyl-L-methionine [extracellular space] + H2O [cytosol] → ADP [cytosol] + Glycyl-L-methionine [cytosol] + H+ [cytosol] + phosphate [cytosol] | several | - | (g.241367.CDS.279 or g.241367.CDS.3581) or (g.241367.CDS.1839 or g.241367.CDS.3025 or g.241367.CDS.869) or g.241367.CDS.3926 or (g.241367.CDS.2053 or g.241367.CDS.2310 or g.241367.CDS.4501 or g.241367.CDS.1966 or g.241367.CDS.2438) or (g.241367.CDS.4047 or g.241367.CDS.2825 or g.241367.CDS.3715 or g.241367.CDS.950) | -
GLYPHEabc: Glycyl-L-phenylalanine transport via ABC system | ATP [cytosol] + Glycylphenylalanine [extracellular space] + H2O [cytosol] → ADP [cytosol] + Glycylphenylalanine [cytosol] + H+ [cytosol] + phosphate [cytosol] | several | - | (g.241367.CDS.279 or g.241367.CDS.3581) or (g.241367.CDS.3025 or g.241367.CDS.869 or g.241367.CDS.1839) or g.241367.CDS.3926 or (g.241367.CDS.2310 or g.241367.CDS.2053 or g.241367.CDS.2438 or g.241367.CDS.4501 or g.241367.CDS.1966) or (g.241367.CDS.950 or g.241367.CDS.3715 or g.241367.CDS.2825 or g.241367.CDS.4047) | -
GLYPROabc: Glycyl-L-proline transport via ABC system | ATP [cytosol] + Glycylproline [extracellular space] + H2O [cytosol] → ADP [cytosol] + Glycylproline [cytosol] + H+ [cytosol] + phosphate [cytosol] | several | - | (g.241367.CDS.3581 or g.241367.CDS.279) or (g.241367.CDS.1839 or g.241367.CDS.3025 or g.241367.CDS.869) or g.241367.CDS.3926 or (g.241367.CDS.4501 or g.241367.CDS.1966 or g.241367.CDS.2438 or g.241367.CDS.2053 or g.241367.CDS.2310) or (g.241367.CDS.950 or g.241367.CDS.3715 or g.241367.CDS.2825 or g.241367.CDS.4047) | -